One subsystem of Lactobacillus salivarius strain KLA006 (Tjmoutinho/Lactobacillus), a genome-scale metabolic model of Ligilactobacillus salivarius: 22 reactions and 28 genes.
The model file names no subsystems; reactions are grouped by the subsystem or pathway that their identifiers have in BiGG, VMH, KEGG or MetaCyc, so a group may be only a fragment of its pathway.

reaction | equation | compartment | EC | gene rule | PMID
ATP:oxaloacetate carboxy-lyase (transphosphorylating;phosphoenolpyruvate-forming) | ATP + Oxaloacetate → ADP + CO2 + Phosphoenolpyruvate | cytosol | 4.1.1.49 | 1624__SBML_DOTWSBML_DOT__peg_._883 | -
ITP:oxaloacetate carboxy-lyase (adding ITP; phosphoenolpyruvate-forming) | Oxaloacetate + ITP ⇌ CO2 + Phosphoenolpyruvate + IDP | cytosol | 4.1.1.32 | 1624__SBML_DOTWSBML_DOT__peg_._1941 | -
ATP:pyruvate 2-O-phosphotransferase | ATP + Pyruvate ⇌ ADP + Phosphoenolpyruvate + H+ | cytosol | 2.7.1.40 | 1624__SBML_DOTWSBML_DOT__peg_._1033 | -
2-phospho-D-glycerate hydro-lyase (phosphoenolpyruvate-forming) | 2-Phospho-D-glycerate ⇌ H2O + Phosphoenolpyruvate | cytosol | 4.2.1.11 | 1624__SBML_DOTWSBML_DOT__peg_._1089 | -
Salicin 6-phosphate glucohydrolase | H2O + Salicin-6P → beta-D-Glucose 6-phosphate + Saligenin | cytosol | 3.2.1.86 | 1624__SBML_DOTWSBML_DOT__peg_._2206 or 1624__SBML_DOTWSBML_DOT__peg_._2206 | -
beta-D-Glucose 6-phosphate ketol-isomerase | beta-D-Glucose 6-phosphate ⇌ D-fructose-6-phosphate | cytosol | 5.3.1.9 | 1624__SBML_DOTWSBML_DOT__peg_._924 | -
ATP:beta-D-glucose 6-phosphotransferase | ATP + beta-D-Glucose ⇌ ADP + H+ + beta-D-Glucose 6-phosphate | cytosol | 2.7.1.1, 2.7.1.2 | 1624__SBML_DOTWSBML_DOT__peg_._1391 | -
alpha-D-Glucose 6-phosphate ketol-isomerase | D-glucose-6-phosphate ⇌ beta-D-Glucose 6-phosphate | cytosol | 5.1.3.15, 5.3.1.9 | 1624__SBML_DOTWSBML_DOT__peg_._924 | -
D-Glyceraldehyde-3-phosphate:NAD+ oxidoreductase(phosphorylating) | NAD + Phosphate + Glyceraldehyde3-phosphate ⇌ NADH + H+ + 1,3-Bisphospho-D-glycerate | cytosol | 1.2.1.12, 1.2.1.59 | 1624__SBML_DOTWSBML_DOT__peg_._1086 | -
ATP:3-phospho-D-glycerate 1-phosphotransferase | ATP + 3-Phosphoglycerate ⇌ ADP + 1,3-Bisphospho-D-glycerate | cytosol | 2.7.2.3 | 1624__SBML_DOTWSBML_DOT__peg_._1087 | -
3-phospho-D-glycerate 1,2-phosphomutase | H+ + 1,3-Bisphospho-D-glycerate ⇌ DPG | cytosol | 5.4.2.1, 5.4.2.4 | 1624__SBML_DOTWSBML_DOT__peg_._1076 | -
GTP:oxaloacetate carboxy-lyase (adding GTP;phosphoenolpyruvate-forming) | Oxaloacetate + GTP → CO2 + GDP + Phosphoenolpyruvate | cytosol | 4.1.1.32 | 1624__SBML_DOTWSBML_DOT__peg_._1941 | -
(S)-Lactate:NAD+ oxidoreductase | NAD + L-Lactate ⇌ NADH + Pyruvate + H+ | cytosol | 1.1.1.27 | (1624__SBML_DOTWSBML_DOT__peg_._1980 or 1624__SBML_DOTWSBML_DOT__peg_._2117 or 1624__SBML_DOTWSBML_DOT__peg_._982) or (1624__SBML_DOTWSBML_DOT__peg_._1980 or 1624__SBML_DOTWSBML_DOT__peg_._2117 or 1624__SBML_DOTWSBML_DOT__peg_._982) | -
pyruvate:thiamin diphosphate acetaldehydetransferase (decarboxylating) | Pyruvate + TPP + H+ → CO2 + 2-Hydroxyethyl-ThPP | cytosol | 1.2.4.1, 2.2.1.6, 4.1.1.1 | 1624__SBML_DOTWSBML_DOT__peg_._1199 or (1624__SBML_DOTWSBML_DOT__peg_._1166 and 1624__SBML_DOTWSBML_DOT__peg_._1167) | -
2-(alpha-Hydroxyethyl)thiamine diphosphate:lipoamide | Lipoamide + 2-Hydroxyethyl-ThPP ⇌ TPP + S-Acetyldihydrolipoamide | cytosol | 1.2.4.1 | 1624__SBML_DOTWSBML_DOT__peg_._1166 and 1624__SBML_DOTWSBML_DOT__peg_._1167 | -
acetyl-CoA:enzyme N6-(dihydrolipoyl)lysine S-acetyltransferase | Acetyl-CoA + Dihydrolipoamide ⇌ CoA + S-Acetyldihydrolipoamide | cytosol | 2.3.1.12 | 1624__SBML_DOTWSBML_DOT__peg_._1168 | -
D-glyceraldehyde-3-phosphate aldose-ketose-isomerase | Glyceraldehyde3-phosphate ⇌ Glycerone-phosphate | cytosol | 5.3.1.1 | 1624__SBML_DOTWSBML_DOT__peg_._1088 | -
Arbutin 6-phosphate glucohydrolase | H2O + Arbutin-6P → Quinol + beta-D-Glucose 6-phosphate | cytosol | 3.2.1.86 | 1624__SBML_DOTWSBML_DOT__peg_._2206 or 1624__SBML_DOTWSBML_DOT__peg_._2206 | -
2-Phospho-D-glycerate 2,3-phosphomutase | 2-Phospho-D-glycerate ⇌ 3-Phosphoglycerate | cytosol | 5.4.2.1, 5.4.2.11, 5.4.2.12 | 1624__SBML_DOTWSBML_DOT__peg_._1280 or 1624__SBML_DOTWSBML_DOT__peg_._1461 or 1624__SBML_DOTWSBML_DOT__peg_._1807 or 1624__SBML_DOTWSBML_DOT__peg_._1825 | -
Ethanol:NAD+ oxidoreductase | NAD + Ethanol ⇌ NADH + H+ + Acetaldehyde | cytosol | 1.1.1.1, 1.1.1.71 | (1624__SBML_DOTWSBML_DOT__peg_._1446 or 1624__SBML_DOTWSBML_DOT__peg_._1580 or 1624__SBML_DOTWSBML_DOT__peg_._2268) or (1624__SBML_DOTWSBML_DOT__peg_._1446 or 1624__SBML_DOTWSBML_DOT__peg_._1580 or 1624__SBML_DOTWSBML_DOT__peg_._2268) | -
alpha-D-Glucose 1-phosphate 1,6-phosphomutase | Glucose-1-phosphate ⇌ D-glucose-6-phosphate | cytosol | 5.4.2.2, 5.4.2.5 | 1624__SBML_DOTWSBML_DOT__peg_._620 | -
D-glucose 1-epimerase | D-Glucose ⇌ beta-D-Glucose | cytosol | 5.1.3.3 | 1624__SBML_DOTWSBML_DOT__peg_._1820 or 1624__SBML_DOTWSBML_DOT__peg_._622 | -

Subsystem: Glycolysis / Gluconeogenesis